One subsystem of Diaphorobacter-nitroreducens (paromita98/RECONSTRUCTION-OF-GENOME-SCALE-METABOLIC-MODEL), a genome-scale metabolic model of Diaphorobacter nitroreducens: 4 reactions and 6 genes.

reaction | equation | compartment | EC | gene rule | PMID
L-Cysteine hydrogen-sulfide-lyase (deaminating; pyruvate-forming) | H2O + L-Cysteine => H+ + Pyruvate + NH3 + H2S | cytosol | 4.4.1.1, 4.2.1.15 | NZ_CP016278_1_1361493_1362770 or NZ_CP016278_1_3646229_3644937 or NZ_CP016278_1_561856_563037 or NZ_CP016278_1_653924_652644 | -
L-homocysteine hydrogen-sulfide-lyase | Homocysteine <=> H+ + H2S + 2-Aminobut-2-enoate | cytosol | 4.4.1.2 | NZ_CP016278_1_1361499_1362770 or NZ_CP016278_1_3646229_3644937 or NZ_CP016278_1_561856_563037 or NZ_CP016278_1_653906_652641 | -
2-Aminobut-2-enoate aminohydrolase (spontaneous) | H2O + 2-Aminobut-2-enoate => NH3 + 2-Oxobutyrate | cytosol | 4.4.1.2 | NZ_CP016278_1_1361499_1362770 or NZ_CP016278_1_3646229_3644937 or NZ_CP016278_1_561856_563037 or NZ_CP016278_1_653906_652641 | -
L-homocysteine hydrogen-sulfide-lyase (deaminating; 2-oxobutanoate-forming) | H2O + Homocysteine => H+ + NH3 + 2-Oxobutyrate + H2S | cytosol | 4.4.1.2 | NZ_CP016278_1_1361499_1362770 or NZ_CP016278_1_3646229_3644937 or NZ_CP016278_1_561856_563037 or NZ_CP016278_1_653906_652641 | -

Genes: NZ_CP016278_1_1361493_1362770, NZ_CP016278_1_3646229_3644937, NZ_CP016278_1_561856_563037, NZ_CP016278_1_653924_652644, NZ_CP016278_1_1361499_1362770, NZ_CP016278_1_653906_652641

Subsystem: hydrogen sulfide biosynthesis II (mammalian)